One subsystem of AGORA2 Clostridioides difficile QCD 76w55, a genome-scale metabolic model of Clostridioides difficile QCD 76w55, version 2.01: 30 reactions and 22 genes.

reaction | equation | compartment | EC | gene rule | PMID
Cobinamide adenyltransferase | ATP + Cobinamide + H+ <-> Adenosyl cobinamide + triphosphate(5-) | cytosol | 2.5.1.17 | - | -
Adenosyl cobinamide kinase | Adenosyl cobinamide + ATP -> Adenosyl cobinamide phosphate + ADP + H+ | cytosol | 2.7.1.156 | UAA_RS0219115 | -
Adenosyl cobinamide phosphate guanyltransferase | Adenosyl cobinamide phosphate + GTP + H+ -> Adenosine-GDP-cobinamide + Diphosphate | cytosol | 2.7.1.156 | 479832.7.3033_35.peg or 479832.7.3034_35.peg | -
Adenosylcobalamin 5-phosphate synthase | Adenosine-GDP-cobinamide + N1-(alpha-D-ribosyl)-5,6-dimethylbenzimidazole -> Adenosylcobalamin + GMP + H+ | cytosol | 3.1.3.73 | 479832.7.3032_37.peg | -
Adenosyl cobinamide kinase (GTP) | Adenosyl cobinamide + GTP -> Adenosyl cobinamide phosphate + GDP + H+ | cytosol | 2.7.1.156 | UAA_RS0219115 | -
precorrin-3B C17-methyltransferase | S-Adenosyl-L-methionine + cobalt-precorrin 3 -> S-Adenosyl-L-homocysteine + cobalt-precorrin 4 | cytosol | 2.1.1.131 | 479832.7.3019_9.peg | -
S adenosyl L methionine precorrin 1 C methyltransferase | S-Adenosyl-L-methionine + Precorrin 1 <-> S-Adenosyl-L-homocysteine + dihydrosirohydrochlorin | cytosol | - | UAA_RS0219025 | -
S adenosyl L methionine uroporphyrinogen III C methyltransferase | S-Adenosyl-L-methionine + Uroporphyrinogen III <-> S-Adenosyl-L-homocysteine + H+ + Precorrin 1 | cytosol | - | UAA_RS0219025 | -
sirohydrochlorin dehydrogenase (NAD) | dihydrosirohydrochlorin + NAD+ -> H+ + NADH + sirohydrochlorin | cytosol | 1.3.1.76, 2.1.1.107 | 479832.7.3013_1.peg or 479832.7.3015_2.peg | -
sirohydrochlorin cobaltochelatase, irreversible | Co2+ + sirohydrochlorin -> cobalt-precorrin 2 + H+ | cytosol | 4.99.1.3 | 479832.7.3017_3.peg | -
sirohydrochlorin ferrochelatase | Fe2+ + sirohydrochlorin -> 3 H+ + Siroheme | cytosol | 2.1.1.107, 1.3.1.76, 4.99.1.4 | - | -
Precorrin-5 C1-methyltransferase, step 1 | cobalt-precorrin 5 + H2O -> Acetaldehyde + Cobalt-precorrin-5b + H+ | cytosol | - | 479832.7.3020.peg | -
Precorrin-5 C1-methyltransferase, step 2 | S-Adenosyl-L-methionine + Cobalt-precorrin-5b -> S-Adenosyl-L-homocysteine + cobalt-precorrin 6 | cytosol | - | 479832.7.3024_13.peg | -
precorrin-6A reductase | cobalt-precorrin 6 + H+ + NADPH -> cobalt-dihydro-precorrin 6 + NADP+ | cytosol | 1.3.1.54 | 479832.7.3018_15.peg | -
precorrin-6Y C5,15-methyltransferase (decarboxylating) | 2 S-Adenosyl-L-methionine + cobalt-dihydro-precorrin 6 -> 2 S-Adenosyl-L-homocysteine + CO2 + cobalt-precorrin 8 + H+ | cytosol | 2.1.1.132 | 479832.7.3023_21.peg | -
precorrin-8X methylmutase | cobalt-precorrin 8 <-> Cobyrinate | cytosol | 5.4.1.2 | 479832.7.3025_24.peg | -
Cob(II)yrinate a,c-diamide synthase (glutamine-hydrolysing) | 2 ATP + Cobyrinate + 2 L-glutamine + H2O -> 2 ADP + Cob(II)yrinate a,c diamide + 2 L-glutamate + H+ + Diphosphate | cytosol | 6.3.1.- | 479832.7.3029_27.peg | -
Oxygen Independent coproporphyrinogen-III oxidase | 2 S-Adenosyl-L-methionine + Coproporphyrinogen III -> 2 CO2 + 2 5-Deoxyadenosine + 2 L-methionine + Protoporphyrinogen IX | cytosol | 1.3.99.22 | - | -
protoporphyrinogen oxidase (anaerobic) | 3 Fumarate + Protoporphyrinogen IX -> Protoporphyrin + 3 Succinate | cytosol | 1.3.3.4 | - | -
cob(I)yrinic acid a,c-diamide adenosyltransferase | ATP + Cob(I)yrinate a,c diamide + H+ -> Adenosyl cobyrinate diamide + triphosphate(5-) | cytosol | 2.5.1.17 | 479832.7.1493_31.peg | -
adenosylcobyric acid synthase (glutamine-hydrolysing) | Adenosyl cobyrinate diamide + 4 ATP + 4 L-glutamine + 4 H2O -> adenosyl-cobyric acid + 4 ADP + 4 L-glutamate + 4 H+ + 4 phosphate | cytosol | 6.3.5.10 | 479832.7.3030.peg | -
adenosylcobinamide-phosphate synthase | adenosyl-cobyric acid + D-1-Aminopropan-2-ol O-phosphate + ATP -> Adenosyl cobinamide phosphate + ADP + H+ + phosphate | cytosol | 6.3.1.10 | 479832.7.3028.peg | -
precorrin-3B C17-methyltransferase | S-Adenosyl-L-methionine + Precorrin 3B -> S-Adenosyl-L-homocysteine + 3 H+ + Precorrin 4 | cytosol | 2.1.1.131 | 479832.7.3019_9.peg | -
precorrin-4 C11-methyltransferase | S-Adenosyl-L-methionine + Precorrin 4 -> S-Adenosyl-L-homocysteine + H+ + Precorrin 5 | cytosol | 2.1.1.133 | 479832.7.3021.peg | -
precorrin-6A reductase | H+ + NADPH + Precorrin 6A -> NADP+ + Precorrin 6B | cytosol | 1.3.1.54 | 479832.7.3018_15.peg | -
precorrin-6Y C5,15-methyltransferase (decarboxylating) | 2 S-Adenosyl-L-methionine + Precorrin 6B -> 2 S-Adenosyl-L-homocysteine + CO2 + 2 H+ + Precorrin 8 | cytosol | 2.1.1.132 | 479832.7.3022.peg | -
precorrin-8X methylmutase | H+ + Precorrin 8 -> Hydrogenobyrinate | cytosol | 5.4.1.2 | 479832.7.3025_24.peg | -
Hydrogenobyrinate  <=> Hydrogenobyrinate a,c diamide | 2 ATP + 2 L-glutamine + H2O + Hydrogenobyrinate -> 2 ADP + 2 L-glutamate + H+ + Hydrogenobyrinate a,c diamide + Diphosphate | cytosol | 6.3.5.9, 6.3.5.11 | 479832.7.3029_27.peg | -
alpha-ribazole 5-phosphate phosphatase | N1-(5-Phospho-alpha-D-ribosyl)-5,6-dimethylbenzimidazole + H2O -> phosphate + N1-(alpha-D-ribosyl)-5,6-dimethylbenzimidazole | cytosol | 3.1.3.- | UAA_RS0219105 | -
threonine-phosphate decarboxylase | H+ + L-Threonine O-3-phosphate -> D-1-Aminopropan-2-ol O-phosphate + CO2 | cytosol | 4.1.1.81 | 479832.7.3027.peg | -

Subsystem: Vitamin B12 metabolism